One subsystem of modelColonErrors (franciscozorrilla/Chalmers-iGEM2018), a genome-scale metabolic model of an organism or community that the file does not name: 68 reactions.

1. HMR_7654, EC 2.7.4.21
   5-pp-inspP5 + H2O => myo-inositol-hexakisphosphate + Pi  (nucleus)

2. HMR_8800, EC 2.7.1.151
   1D-myo-inositol-1,3,4,6-tetrakisphosphate + ATP => 1D-myo-inositol-1,3,4,5,6-pentakisphosphate + ADP  (nucleus)

3. HMR_8830
   ATP + PI pool => 1-phosphatidyl-1D-myo-inositol-4-phosphate + ADP  (nucleus)

4. HMR_8823, EC 3.1.4.11
   1-phosphatidyl-1D-myo-inositol-4-phosphate + H2O => 1,2-diacylglycerol-LD-TAG pool + 1D-myo-inositol-1,4-bisphosphate  (nucleus)

5. HMR_8833, EC 3.1.4.11
   H2O + PI pool => 1,2-diacylglycerol-LD-TAG pool + inositol-1-phosphate  (nucleus)

6. HMR_8836, EC 2.7.4.21
   1D-myo-inositol-bisdiphosphate-tetrakisphosphate + 2 H2O => 1D-myo-inositol-1,3,4,5,6-pentakisphosphate + Pi + PPi  (nucleus)

7. HMR_0663, EC 3.1.4.11
   H2O + PI pool => 1,2-diacylglycerol-LD-PI pool + inositol-1-phosphate  (cytosol)

8. HMR_4308, EC 5.5.1.4
   inositol-1-phosphate => glucose-6-phosphate  (cytosol)

9. HMR_6572, EC 5.5.1.4
   glucose-6-phosphate => 1D-myo-inositol-3-phosphate  (cytosol)

10. HMR_6571, EC 3.1.3.25
   1D-myo-inositol-3-phosphate + H2O => inositol + Pi  (cytosol)

11. HMR_6540, EC 3.1.3.25
   H2O + inositol-1-phosphate => inositol + Pi  (cytosol)

12. HMR_6542, EC 2.7.1.137
   ATP + PI pool => 1-phosphatidyl-1D-myo-inositol-3-phosphate + ADP  (cytosol)

13. HMR_6543, EC 3.1.3.64
   1-phosphatidyl-1D-myo-inositol-3-phosphate + H2O => PI pool + Pi  (cytosol)

14. HMR_6546, EC 2.7.1.67
   ATP + PI pool => 1-phosphatidyl-1D-myo-inositol-4-phosphate + ADP  (cytosol)

15. HMR_6547, EC 3.1.3.-
   1-phosphatidyl-1D-myo-inositol-4-phosphate + H2O => PI pool + Pi  (cytosol)

16. HMR_6579, EC 2.7.1.68
   ATP + PI pool => 1-phosphatidyl-1D-myo-inositol-5-phosphate + ADP  (cytosol)

17. HMR_6554, EC 2.7.1.149
   1-phosphatidyl-1D-myo-inositol-5-phosphate + ATP => ADP + phosphatidylinositol-4,5-bisphosphate  (cytosol)

18. HMR_6552, EC 3.1.3.36
   H2O + phosphatidylinositol-4,5-bisphosphate => 1-phosphatidyl-1D-myo-inositol-4-phosphate + Pi  (cytosol)

19. HMR_6548, EC 2.7.1.154
   1-phosphatidyl-1D-myo-inositol-4-phosphate + ATP => 1-phosphatidyl-1D-myo-inositol-3,4-bisphosphate + ADP  (cytosol)

20. 1-Phosphatidyl-1D-Myo-Inositol-3, 4-Bisphosphate 4-Phosphohydrolase, EC 3.1.3.66
   1-phosphatidyl-1D-myo-inositol-3,4-bisphosphate + H2O => 1-phosphatidyl-1D-myo-inositol-3-phosphate + Pi  (cytosol)

21. HMR_6544, EC 2.7.1.150
   1-phosphatidyl-1D-myo-inositol-3-phosphate + ATP => 1-phosphatidyl-myo-inositol-3,5-bisphosphate + ADP  (cytosol)

22. HMR 6545, EC 3.1.3.-
   1-phosphatidyl-myo-inositol-3,5-bisphosphate + H2O => 1-phosphatidyl-1D-myo-inositol-3-phosphate + Pi  (cytosol)

23. HMR_8813, EC 2.7.1.68
   1-phosphatidyl-1D-myo-inositol-3-phosphate + ATP => 1-phosphatidyl-1D-myo-inositol-3,4-bisphosphate + ADP  (cytosol)

24. Phosphatidylinositol-3, 4, 5-Trisphosphate 3-Phosphatase, EC 3.1.3.67
   1-phosphatidyl-1D-myo-inositol-3,4-bisphosphate + H2O => 1-phosphatidyl-1D-myo-inositol-4-phosphate + Pi  (cytosol)

25. HMR_6551, EC 2.7.1.68
   1-phosphatidyl-1D-myo-inositol-4-phosphate + ATP => ADP + phosphatidylinositol-4,5-bisphosphate  (cytosol)

26. HMR_6553, EC 3.1.3.78
   H2O + phosphatidylinositol-4,5-bisphosphate => 1-phosphatidyl-1D-myo-inositol-5-phosphate + Pi  (cytosol)

27. Phosphatidylinositol-3, 4, 5-Trisphosphate 3-Phosphatase, EC 3.1.3.67
   1-phosphatidyl-1D-myo-inositol-5-phosphate + H2O => PI pool + Pi  (cytosol)

28. HMR_8832, EC 3.1.4.11
   H2O + PI pool => 1,2-diacylglycerol-LD-TAG pool + inositol-1-phosphate  (cytosol)

29. HMR_6587, EC 2.7.1.137
   1-phosphatidyl-1D-myo-inositol-5-phosphate + ATP => 1-phosphatidyl-myo-inositol-3,5-bisphosphate + ADP  (cytosol)

30. HMR_8824, EC 2.7.1.137
   1-phosphatidyl-1D-myo-inositol-5-phosphate + ATP => ADP + phosphatidylinositol-3,5-bisphosphate  (cytosol)

31. HMR_6591, EC 3.1.3.-
   H2O + phosphatidylinositol-3,5-bisphosphate => 1-phosphatidyl-1D-myo-inositol-5-phosphate + Pi  (cytosol)

32. 1-Phosphatidylinositol-4-Phosphate 5-Kinase, EC 2.7.1.68
   ATP + phosphatidylinositol-3,5-bisphosphate => ADP + phosphatidylinositol-3,4,5-trisphosphate  (cytosol)

33. HMR_6556, EC 3.1.3.67
   H2O + phosphatidylinositol-3,4,5-trisphosphate => phosphatidylinositol-4,5-bisphosphate + Pi  (cytosol)

34. HMR_6555, EC 2.7.1.153
   ATP + phosphatidylinositol-4,5-bisphosphate => ADP + phosphatidylinositol-3,4,5-trisphosphate  (cytosol)

35. HMR_6557, EC 3.1.3.-
   H2O + phosphatidylinositol-3,4,5-trisphosphate => 1-phosphatidyl-1D-myo-inositol-3,4-bisphosphate + Pi  (cytosol)

36. HMR_6592, EC 2.7.1.68
   1-phosphatidyl-1D-myo-inositol-3,4-bisphosphate + ATP => ADP + phosphatidylinositol-3,4,5-trisphosphate  (cytosol)

37. Phosphatidylinositol-3, 4, 5-Trisphosphate 3-Phosphatase, EC 3.1.3.67
   H2O + phosphatidylinositol-3,4,5-trisphosphate => phosphatidylinositol-3,5-bisphosphate + Pi  (cytosol)

38. HMR_6559, EC 3.1.4.11
   H2O + phosphatidylinositol-4,5-bisphosphate => 1,2-diacylglycerol-LD-TAG pool + D-myo-inositol-1,4,5-trisphosphate  (cytosol)

39. HMR_6560, EC 3.1.3.56
   D-myo-inositol-1,4,5-trisphosphate + H2O => 1D-myo-inositol-1,4-bisphosphate + Pi  (cytosol)

40. HMR_6561, EC 3.1.3.57
   1D-myo-inositol-1,4-bisphosphate + H2O => 1D-myo-inositol-4-phosphate + Pi  (cytosol)

41. HMR_6562, EC 3.1.3.25
   1D-myo-inositol-4-phosphate + H2O => inositol + Pi  (cytosol)

42. HMR_6563, EC 2.7.1.127
   ATP + D-myo-inositol-1,4,5-trisphosphate => 1D-myo-inositol-1,3,4,5-tetrakisphosphate + ADP  (cytosol)

43. HMR_6564, EC 3.1.3.62
   1D-myo-inositol-1,3,4,5-tetrakisphosphate + H2O => D-myo-inositol-1,4,5-trisphosphate + Pi  (cytosol)

44. HMR_6573, EC 2.7.1.151
   ATP + D-myo-inositol-1,4,5-trisphosphate => 1D-myo-inositol-1,4,5,6-tetrakisphosphate + ADP  (cytosol)

45. HMR_6574, EC 2.7.1.151
   1D-myo-inositol-1,4,5,6-tetrakisphosphate + ATP => 1D-myo-inositol-1,3,4,5,6-pentakisphosphate + ADP  (cytosol)

46. HMR_6575, EC 2.7.1.134
   1D-myo-inositol-1,3,4,5,6-pentakisphosphate + ADP <=> 1D-myo-inositol-3,4,5,6-tetrakisphosphate + ATP  (cytosol)

47. HMR_6576, EC 2.7.1.158
   1D-myo-inositol-1,3,4,5,6-pentakisphosphate + ATP => ADP + myo-inositol-hexakisphosphate  (cytosol)

48. HMR_7652, EC 2.7.4.21
   ATP + myo-inositol-hexakisphosphate => 5-pp-inspP5 + ADP  (cytosol)

49. HMR_7655, EC 3.6.1.52
   5-pp-inspP5 + H2O => myo-inositol-hexakisphosphate + Pi  (cytosol)

50. HMR_7656, EC 2.7.4.24
   5-pp-inspP5 + ATP => 1D-myo-inositol-bisdiphosphate-tetrakisphosphate + ADP  (cytosol)

51. HMR_8835, EC 2.7.4.21
   1D-myo-inositol-bisdiphosphate-tetrakisphosphate + 2 H2O => 1D-myo-inositol-1,3,4,5,6-pentakisphosphate + Pi + PPi  (cytosol)

52. HMR_6565, EC 3.1.3.56, 3.1.3.86
   1D-myo-inositol-1,3,4,5-tetrakisphosphate + H2O => 1D-myo-inositol-1,3,4-trisphosphate + Pi  (cytosol)

53. HMR_6566, EC 2.7.1.159
   1D-myo-inositol-1,3,4-trisphosphate + ATP => 1D-myo-inositol-1,3,4,5-tetrakisphosphate + ADP  (cytosol)

54. HMR_6567, EC 2.7.1.159
   1D-myo-inositol-1,3,4-trisphosphate + ATP => 1D-myo-inositol-1,3,4,6-tetrakisphosphate + ADP  (cytosol)

55. HMR_6568, EC 2.7.1.140
   1D-myo-inositol-1,3,4,6-tetrakisphosphate + ATP => 1D-myo-inositol-1,3,4,5,6-pentakisphosphate + ADP  (cytosol)

56. HMR_6569, EC 3.1.3.57
   1D-myo-inositol-1,3,4-trisphosphate + H2O => 1D-myo-inositol-3,4-bisphosphate + Pi  (cytosol)

57. HMR_6570, EC 3.1.3.66
   1D-myo-inositol-3,4-bisphosphate + H2O => 1D-myo-inositol-3-phosphate + Pi  (cytosol)

58. HMR_8822, EC 3.1.4.11
   1-phosphatidyl-1D-myo-inositol-4-phosphate + H2O => 1,2-diacylglycerol-LD-TAG pool + 1D-myo-inositol-1,4-bisphosphate  (cytosol)

59. HMR_8815, EC 2.7.1.68
   1-phosphatidyl-1D-myo-inositol-3-phosphate + ATP => ADP + phosphatidylinositol-3,5-bisphosphate  (cytosol)

60. HMR_6581, EC 2.7.1.68
   ATP + PI pool => 1-phosphatidyl-1D-myo-inositol-5-phosphate + ADP  (endoplasmic reticulum)

61. HMR_6585, EC 3.1.3.67
   1-phosphatidyl-1D-myo-inositol-5-phosphate + H2O => PI pool + Pi  (endoplasmic reticulum)

62. HMR_8799, EC 2.7.1.151
   1D-myo-inositol-1,3,4,5-tetrakisphosphate + ATP => 1D-myo-inositol-1,3,4,5,6-pentakisphosphate + ADP  (nucleus)

63. HMR_8803, EC 2.7.1.151
   1D-myo-inositol-1,4,5,6-tetrakisphosphate + ATP => 1D-myo-inositol-1,3,4,5,6-pentakisphosphate + ADP  (nucleus)

64. HMR_8804, EC 2.7.1.151
   ATP + D-myo-inositol-1,4,5-trisphosphate => 1D-myo-inositol-1,4,5,6-tetrakisphosphate + ADP  (nucleus)

65. HMR_8805, EC 2.7.1.151
   ATP + D-myo-inositol-1,4,5-trisphosphate => 1D-myo-inositol-1,3,4,5-tetrakisphosphate + ADP  (nucleus)

66. HMR_8807, EC 3.1.3.67
   H2O + phosphatidylinositol-3,4,5-trisphosphate => phosphatidylinositol-4,5-bisphosphate + Pi  (nucleus)

67. HMR_8816
   ATP + phosphatidylinositol-4,5-bisphosphate => ADP + phosphatidylinositol-3,4,5-trisphosphate  (nucleus)

68. HMR_8818, EC 3.1.4.11
   H2O + phosphatidylinositol-4,5-bisphosphate => 1,2-diacylglycerol-LD-TAG pool + D-myo-inositol-1,4,5-trisphosphate  (nucleus)

Subsystem: Inositol phosphate metabolism